AGORA2 Ruminiclostridium nov ERR1022441: Glutamate metabolism
Organism: Ruminiclostridium nov ERR1022441
6 reactions and 10 genes.

1. D-alanine transaminase, EC 2.6.1.21
   2-Oxoglutarate + D-alanine ⇌ D-Glutamate + Pyruvate  (cytosol)
   Genes: ERR1022441.contigs.RAST.CDS.1094

2. glutamate racemase, EC 5.1.1.3
   D-Glutamate ⇌ L-glutamate  (cytosol)
   Genes: ERR1022441.contigs.RAST.CDS.2610

3. Glutamine Synthetase, EC 6.3.1.2
   ATP + L-glutamate + Ammonium → ADP + L-glutamine + H+ + phosphate  (cytosol)
   Genes: (ERR1022441.contigs.RAST.CDS.1634 or ERR1022441.contigs.RAST.CDS.2807) or ERR1022441.contigs.RAST.CDS.1627

4. glutaminase, EC 1.4.1.13, 1.4.7.1, 3.5.1.2, 3.5.1.38, 4.3.3.6, 6.3.4.2, 6.3.5.2, 6.3.5.4, 6.3.5.5
   L-glutamine + H2O → L-glutamate + Ammonium  (cytosol)
   Genes: ERR1022441.contigs.RAST.CDS.3104

5. glutamate dehydrogenase (NADP), EC 1.4.1.4
   L-glutamate + H2O + NADP+ ⇌ 2-Oxoglutarate + H+ + NADPH + Ammonium  (cytosol)
   Genes: ERR1022441.contigs.RAST.CDS.3232

6. L-Glutamate:NADP+ oxidoreductase (transaminating), EC 1.4.1.13
   2 L-glutamate + NADP+ ⇌ 2-Oxoglutarate + L-glutamine + H+ + NADPH  (cytosol)
   Genes: ERR1022441.contigs.RAST.CDS.2963 and (ERR1022441.contigs.RAST.CDS.1631 or ERR1022441.contigs.RAST.CDS.207)

Genes: ERR1022441.contigs.RAST.CDS.1094, ERR1022441.contigs.RAST.CDS.1634, ERR1022441.contigs.RAST.CDS.2807, ERR1022441.contigs.RAST.CDS.1627, ERR1022441.contigs.RAST.CDS.3232, ERR1022441.contigs.RAST.CDS.3104, ERR1022441.contigs.RAST.CDS.2963, ERR1022441.contigs.RAST.CDS.1631, ERR1022441.contigs.RAST.CDS.207, ERR1022441.contigs.RAST.CDS.2610